861.5 (emmamglass/PATHGENN): Valine, leucine and isoleucine biosynthesis
Organism: Fusobacterium ulcerans
5 reactions and 4 genes.
The model file names no subsystems; reactions are grouped by the subsystem or pathway that their identifiers have in BiGG, VMH, KEGG or MetaCyc, so a group may be only a fragment of its pathway.
Gene identifiers with a prefix, such as rub:GBA63_11955, appear to be sequence matches in KEGG and can belong to other species.

1. Acetolactate Synthase (rxn27667_c), EC 2.2.1.6
   Pyruvate + H+ + 2-Oxobutyrate <=> CO2 + 2-Aceto-2-hydroxybutanoate  (cytosol)
   Genes: rub:GBA63_11955

2. (S)-2-acetolactate pyruvate-lyase (carboxylating) (rxn30334_c), EC 2.2.1.6, 4.1.3.18
   2 Pyruvate + H+ => CO2 + (2S)-2-hydroxy-2-methyl-3-oxobutanoate  (cytosol)
   Genes: rub:GBA63_11955

3. Dihydroxy-Acid Dehydratase (rxn27818_c), EC 4.2.1.9
   2,3-Dihydroxy-3-methylvalerate => H2O + 3MOP  (cytosol)
   Genes: ful:C4N20_06360

4. (R)-2,3-Dihydroxy-3-methylbutanoate hydro-lyase (rxn35527_c), EC 4.2.1.9
   (2R)-2,3-dihydroxy-3-methylbutanoate => H2O + 3-Methyl-2-oxobutanoate  (cytosol)
   Genes: ful:C4N20_06360

5. 2-Isopropylmalate Synthase (rxn30151_c), EC 2.3.3.13, 4.1.3.12
   3-Methyl-2-oxobutanoate + H2O + Acetyl-CoA => 2-Isopropylmalate + CoA + H+  (cytosol)
   Genes: csci:HDCHBGLK_03218 or acel:acsn021_37080

Genes: csci:HDCHBGLK_03218, acel:acsn021_37080, rub:GBA63_11955, ful:C4N20_06360